One subsystem of 1203566.0 (lanl/friendlyNets), a genome-scale metabolic model of Corynebacterium sp. KPL1859: 7 reactions and 5 genes.
The model file names no subsystems; reactions are grouped by the subsystem or pathway that their identifiers have in BiGG, VMH, KEGG or MetaCyc, so a group may be only a fragment of its pathway.

- BIOT + ATP → PPi + Biotinyl-5-AMP in the cytosol. Biotin:CoA ligase (AMP-forming) (EC 6.2.1.11, 6.3.4.10, 6.3.4.11), encoded by ERS77935.1.
- Biotinyl-5-AMP + Apo-[carboxylase] ⇌ AMP + H+ + Holo-[carboxylase] in the cytosol. Biotinyl-5'-AMP:apo-[carboxylase] ligase (AMP-forming) (EC 6.3.4.10, 6.3.4.11, 6.3.4.15), encoded by ERS77935.1.
- Pimelate + ATP + CoA → Pimeloyl-CoA + PPi + AMP + H+ in the cytosol. 6-Carboxyhyxanoate:CoA ligase (AMP-forming) (EC 6.2.1.14), encoded by ERS80220.1.
- L-Alanine + H+ + Pimeloyl-CoA → CoA + CO2 + 8-Amino-7-oxononanoate in the cytosol. 6-Carboxyhexanoyl-CoA:L-alanine C-carboxyhexanoyltransferase (decarboxylating) (EC 2.3.1.47), encoded by ERS80219.1.
- 8-Amino-7-oxononanoate + S-Adenosyl-L-methionine ⇌ 7-8-Diaminononanoate + S-Adenosyl-4-methylthio-2-oxobutanoate in the cytosol. S-Adenosyl-L-methionine:8-amino-7-oxononanoate aminotransferase (EC 2.6.1.62), encoded by ERS80166.1.
- ATP + CO2 + 7-8-Diaminononanoate → Dethiobiotin + ADP + Phosphate + 3 H+ in the cytosol. 7,8-Diaminononanoate:carbon-dioxide cyclo-ligase (EC 6.3.3.3), encoded by ERS80165.1.
- 7-Hydroxy-7-oxoheptanoyl-[acyl-carrier protein] + L-Alanine + H+ → CO2 + 8-Amino-7-oxononanoate + ACP in the cytosol. RXN-11484 (EC 2.3.1.47), encoded by ERS80219.1.

Subsystem: Biotin metabolism